Pathway: Microbial metabolism in diverse environments - Euzebyella marina (part 1 of 2)
KEGG pathway emar01120
Organism: Euzebyella marina (Prokaryotes > Bacteria > Bacteroidota > Euzebyella)
Projected from a reference pathway through KEGG orthologs, so not all of it need apply to this organism.
Class: Pathway map

Pentose phosphate pathway (Pentose phosphate cycle) (module M00004, complete in this genome):
1) beta-D-Glucose 6-phosphate <=> D-Glucono-1,5-lactone 6-phosphate. beta-D-Glucose 6-phosphate + NADP+ <=> D-Glucono-1,5-lactone 6-phosphate + NADPH + H+ (R02736, EC 1.1.1.363, 1.1.1.49). Catalysed by glucose-6-phosphate 1-dehydrogenase: zwf (D1013_10700). Alternatively: beta-D-Glucose 6-phosphate + NAD+ <=> D-Glucono-1,5-lactone 6-phosphate + NADH + H+ (R10907, EC 1.1.1.363). Catalysed by glucose-6-phosphate 1-dehydrogenase: zwf.
2) D-Glucono-1,5-lactone 6-phosphate <=> 6-Phospho-D-gluconate. D-Glucono-1,5-lactone 6-phosphate + H2O <=> 6-Phospho-D-gluconate (R02035, EC 3.1.1.31). Catalysed by 6-phosphogluconolactonase: pgl (D1013_10705).
3) 6-Phospho-D-gluconate <=> D-Ribulose 5-phosphate. 6-Phospho-D-gluconate + NADP+ <=> D-Ribulose 5-phosphate + CO2 + NADPH + H+ (R01528, EC 1.1.1.44). Catalysed by 6-phosphogluconate dehydrogenase: D1013_10695. Alternatively: 6-Phospho-D-gluconate + NAD+ <=> D-Ribulose 5-phosphate + CO2 + NADH + H+ (R10221, EC 1.1.1.343). Catalysed by 6-phosphogluconate dehydrogenase: D1013_10695.
4) D-Ribulose 5-phosphate <=> D-Xylulose 5-phosphate (R01529, EC 5.1.3.1). Catalysed by ribulose-phosphate 3-epimerase: D1013_05850.
5) From the product of step 3: D-Ribulose 5-phosphate <=> D-Ribose 5-phosphate. D-Ribose 5-phosphate <=> D-Ribulose 5-phosphate (R01056, EC 5.3.1.6). Catalysed by ribose 5-phosphate isomerase B: D1013_00970.
6) D-Ribose 5-phosphate + D-Xylulose 5-phosphate <=> Sedoheptulose 7-phosphate + D-Glyceraldehyde 3-phosphate. Sedoheptulose 7-phosphate + D-Glyceraldehyde 3-phosphate <=> D-Ribose 5-phosphate + D-Xylulose 5-phosphate (R01641, EC 2.2.1.1). Catalysed by transketolase: D1013_13950, D1013_13955, D1013_14930, D1013_14935.
7) Sedoheptulose 7-phosphate + D-Glyceraldehyde 3-phosphate <=> D-Erythrose 4-phosphate + D-Fructose 6-phosphate (R08575, EC 2.2.1.2). Catalysed by transaldolase: fsa (D1013_11290).
8) D-Erythrose 4-phosphate + D-Xylulose 5-phosphate <=> D-Fructose 6-phosphate + D-Glyceraldehyde 3-phosphate. D-Fructose 6-phosphate + D-Glyceraldehyde 3-phosphate <=> D-Erythrose 4-phosphate + D-Xylulose 5-phosphate (R01067, EC 2.2.1.1). Catalysed by transketolase: D1013_13950, D1013_13955, D1013_14930, D1013_14935.
9) D-Fructose 6-phosphate <=> alpha-D-Glucose 6-phosphate. alpha-D-Glucose 6-phosphate <=> D-Fructose 6-phosphate (R13199, EC 5.3.1.9). Catalysed by glucose-6-phosphate isomerase: D1013_20010.
10) alpha-D-Glucose 6-phosphate <=> beta-D-Glucose 6-phosphate (R02739, EC 5.3.1.9). Catalysed by glucose-6-phosphate isomerase: D1013_20010.

Galacturonate degradation, bacteria, galacturonate => pyruvate + glyceraldehyde-3P (module M00631, complete in this genome):
1) D-Galacturonate <=> D-Tagaturonate (R01983, EC 5.3.1.12). Catalysed by glucuronate isomerase: D1013_00530.
2) D-Tagaturonate <=> D-Altronate. D-Altronate + NAD+ <=> D-Tagaturonate + NADH + H+ (R02555, EC 1.1.1.58). Catalysed by tagaturonate reductase: D1013_02370.
3) D-Altronate <=> 2-Dehydro-3-deoxy-D-gluconate. D-Altronate <=> 2-Dehydro-3-deoxy-D-gluconate + H2O (R01540, EC 4.2.1.7). Catalysed by altronate hydrolase: D1013_02375.
4) 2-Dehydro-3-deoxy-D-gluconate <=> 2-Dehydro-3-deoxy-6-phospho-D-gluconate. ATP + 2-Dehydro-3-deoxy-D-gluconate <=> ADP + 2-Dehydro-3-deoxy-6-phospho-D-gluconate (R01541, EC 2.7.1.45). Catalysed by 2-dehydro-3-deoxygluconokinase: D1013_02365, D1013_11465.
5) 2-Dehydro-3-deoxy-6-phospho-D-gluconate <=> Pyruvate + D-Glyceraldehyde 3-phosphate. 2-Dehydro-3-deoxy-6-phospho-D-gluconate <=> D-Glyceraldehyde 3-phosphate + Pyruvate (R05605, EC 4.1.2.14). Catalysed by 2-dehydro-3-deoxyphosphogluconate aldolase / (4S)-4-hydroxy-2-oxoglutarate aldolase: eda (D1013_00740), D1013_11470.

CAM (Crassulacean acid metabolism), dark (module M00168, complete in this genome):
1) Phosphoenolpyruvate + CO2 <=> Oxaloacetate. Orthophosphate + Oxaloacetate <=> H2O + Phosphoenolpyruvate + CO2 (R00345, EC 4.1.1.31). Catalysed by phosphoenolpyruvate carboxylase: D1013_06315.
2) Oxaloacetate <=> (S)-Malate. (S)-Malate + NAD+ <=> Oxaloacetate + NADH + H+ (R00342, EC 1.1.1.37). Catalysed by malate dehydrogenase: mdh (D1013_16495).

Reductive pentose phosphate cycle (Calvin cycle) (module M00165, partly present):
1) CO2 + D-Ribulose 1,5-bisphosphate <=> 3-Phospho-D-glycerate. Reaction R00024. No gene is listed for this step.
2) 3-Phospho-D-glycerate <=> 3-Phospho-D-glyceroyl phosphate. ATP + 3-Phospho-D-glycerate <=> ADP + 3-Phospho-D-glyceroyl phosphate (R01512, EC 2.7.2.3). Catalysed by phosphoglycerate kinase: D1013_01095.
3) 3-Phospho-D-glyceroyl phosphate <=> D-Glyceraldehyde 3-phosphate. D-Glyceraldehyde 3-phosphate + Orthophosphate + NAD+ <=> 3-Phospho-D-glyceroyl phosphate + NADH + H+ (R01061, EC 1.2.1.12, 1.2.1.59). Catalysed by glyceraldehyde 3-phosphate dehydrogenase (phosphorylating): gap (D1013_06140), gap (D1013_14270); glyceraldehyde-3-phosphate dehydrogenase (NAD(P)+) (phosphorylating): D1013_07590. Alternatively: D-Glyceraldehyde 3-phosphate + Orthophosphate + NADP+ <=> 3-Phospho-D-glyceroyl phosphate + NADPH + H+ (R01063, EC 1.2.1.59). Catalysed by glyceraldehyde-3-phosphate dehydrogenase (NAD(P)+) (phosphorylating): D1013_07590.
4) D-Glyceraldehyde 3-phosphate <=> Glycerone phosphate (R01015, EC 5.3.1.1). Catalysed by triosephosphate isomerase (TIM): D1013_16330.
5) D-Glyceraldehyde 3-phosphate + Glycerone phosphate <=> D-Fructose 1,6-bisphosphate. D-Fructose 1,6-bisphosphate <=> Glycerone phosphate + D-Glyceraldehyde 3-phosphate (R01068, EC 4.1.2.13). Catalysed by fructose-bisphosphate aldolase, class II: D1013_05875; fructose-bisphosphate aldolase, class I: D1013_07585.
6) D-Fructose 1,6-bisphosphate <=> D-Fructose 6-phosphate. D-Fructose 1,6-bisphosphate + H2O <=> D-Fructose 6-phosphate + Orthophosphate (R00762, EC 3.1.3.11). Catalysed by fructose-1,6-bisphosphatase I: D1013_18760.
7) D-Fructose 6-phosphate + D-Glyceraldehyde 3-phosphate <=> D-Erythrose 4-phosphate + D-Xylulose 5-phosphate. Reaction R01067 (D1013_13950, D1013_13955, D1013_14930, D1013_14935), as in step 8 of module M00004.
8) D-Erythrose 4-phosphate + Glycerone phosphate <=> Sedoheptulose 1,7-bisphosphate. Sedoheptulose 1,7-bisphosphate <=> Glycerone phosphate + D-Erythrose 4-phosphate (R01829, EC 4.1.2.13). Catalysed by fructose-bisphosphate aldolase, class II: D1013_05875; fructose-bisphosphate aldolase, class I: D1013_07585.
9) From the product of step 7: D-Erythrose 4-phosphate + D-Fructose 6-phosphate <=> Sedoheptulose 7-phosphate + D-Glyceraldehyde 3-phosphate. Reaction R08575 (fsa), as in step 7 of module M00004.
10) From the product of step 8: Sedoheptulose 1,7-bisphosphate <=> Sedoheptulose 7-phosphate. Reaction R01845. No gene is listed for this step.
11) Sedoheptulose 7-phosphate + D-Glyceraldehyde 3-phosphate <=> D-Ribose 5-phosphate + D-Xylulose 5-phosphate. Reaction R01641 (D1013_13950, D1013_13955, D1013_14930, D1013_14935), as in step 6 of module M00004.
12) D-Ribose 5-phosphate <=> D-Ribulose 5-phosphate. Reaction R01056 (D1013_00970), as in step 5 of module M00004.
13) From the product of step 11: D-Xylulose 5-phosphate <=> D-Ribulose 5-phosphate. Reaction R01529 (D1013_05850), as in step 4 of module M00004.
14) D-Ribulose 5-phosphate <=> D-Ribulose 1,5-bisphosphate. Reaction R01523. No gene is listed for this step.

Reductive citrate cycle (Arnon-Buchanan cycle) (module M00173, partly present):
1) Acetyl-CoA <=> Pyruvate. Reaction R01196 or R10866. No gene is listed for this step.
2) Pyruvate <=> Phosphoenolpyruvate. Reaction R00199 or R00206. No gene is listed for this step.
3) Phosphoenolpyruvate <=> Oxaloacetate. Reaction R00345 (D1013_06315), as in step 1 of module M00168.
4) Oxaloacetate <=> (S)-Malate. Reaction R00342 (mdh), as in step 2 of module M00168.
5) (S)-Malate <=> Fumarate. (S)-Malate <=> Fumarate + H2O (R01082, EC 4.2.1.2). Catalysed by fumarate hydratase, class II: fumC (D1013_13325).
6) Fumarate <=> Succinate. Quinone + Succinate <=> Hydroquinone + Fumarate (R02164, EC 1.3.5.1). Catalysed by succinate dehydrogenase flavoprotein subunit: D1013_01535; succinate dehydrogenase iron-sulfur subunit: D1013_01540; succinate dehydrogenase cytochrome b subunit: D1013_01530.
7) Succinate <=> Succinyl-CoA. ATP + Succinate + CoA <=> ADP + Orthophosphate + Succinyl-CoA (R00405, EC 6.2.1.5). Catalysed by succinyl-CoA synthetase alpha subunit: D1013_11865; succinyl-CoA synthetase beta subunit: D1013_15825.
8) Succinyl-CoA <=> 2-Oxoglutarate. Reaction R01197. No gene is listed for this step.
9) 2-Oxoglutarate <=> Isocitrate. Isocitrate + NADP+ <=> 2-Oxoglutarate + CO2 + NADPH + H+ (R00267, EC 1.1.1.42). Catalysed by isocitrate dehydrogenase: D1013_10975.
10) Isocitrate <=> cis-Aconitate. Isocitrate <=> cis-Aconitate + H2O (R01900, EC 4.2.1.3). Catalysed by aconitate hydratase: D1013_15325.
11) cis-Aconitate <=> Citrate. Citrate <=> cis-Aconitate + H2O (R01325, EC 4.2.1.3). Catalysed by aconitate hydratase: D1013_15325.
12) Citrate <=> (3S)-Citryl-CoA. Reaction R01322. No gene is listed for this step.
13) (3S)-Citryl-CoA <=> Oxaloacetate + Acetyl-CoA. Reaction R00354. No gene is listed for this step.

Formaldehyde assimilation, serine pathway (module M00346, partly present):
1) Glycine <=> L-Serine. 5,10-Methylenetetrahydrofolate + Glycine + H2O <=> Tetrahydrofolate + L-Serine (R00945, EC 2.1.2.1). Catalysed by glycine hydroxymethyltransferase: D1013_11240.
2) L-Serine <=> Hydroxypyruvate. Reaction R00588. No gene is listed for this step.
3) Hydroxypyruvate <=> D-Glycerate. D-Glycerate + NAD+ <=> Hydroxypyruvate + NADH + H+ (R01388, EC 1.1.1.26, 1.1.1.29). Catalysed by glyoxylate reductase: D1013_12170; glycerate dehydrogenase: D1013_15160.
4) D-Glycerate <=> 2-Phospho-D-glycerate. D-Glycerate + ATP <=> 2-Phospho-D-glycerate + ADP (R08572, EC 2.7.1.165). Catalysed by glycerate 2-kinase: D1013_13005.
5) 2-Phospho-D-glycerate <=> Phosphoenolpyruvate. 2-Phospho-D-glycerate <=> Phosphoenolpyruvate + H2O (R00658, EC 4.2.1.11). Catalysed by enolase 1/2/3: D1013_17105.
6) Phosphoenolpyruvate <=> Oxaloacetate. Reaction R00345 (D1013_06315), as in step 1 of module M00168.
7) Oxaloacetate <=> (S)-Malate. Reaction R00342 (mdh), as in step 2 of module M00168.
8) (S)-Malate <=> L-Malyl-CoA. Reaction R01256. No gene is listed for this step.
9) L-Malyl-CoA <=> Glyoxylate. Reaction R00473. No gene is listed for this step.
10) Glyoxylate <=> Glycine. Reaction R00588. No gene is listed for this step.

Assimilatory sulfate reduction, sulfate => H2S (module M00176, partly present):
1) Sulfate <=> Adenylyl sulfate. ATP + Sulfate <=> Diphosphate + Adenylyl sulfate (R00529, EC 2.7.7.4). Catalysed by sulfate adenylyltransferase subunit 1: D1013_05355; sulfate adenylyltransferase subunit 2: cysD (D1013_05350).
2) Adenylyl sulfate <=> 3'-Phosphoadenylyl sulfate. Reaction R00509. No gene is listed for this step.
3) 3'-Phosphoadenylyl sulfate <=> Sulfite. Thioredoxin + 3'-Phosphoadenylyl sulfate <=> Thioredoxin disulfide + Sulfite + Adenosine 3',5'-bisphosphate (R02021, EC 1.8.4.8). Catalysed by phosphoadenosine phosphosulfate reductase: D1013_05345.
4) Sulfite <=> Hydrogen sulfide. Hydrogen sulfide + 3 NADP+ + 3 H2O <=> Sulfite + 3 NADPH + 3 H+ (R00858, EC 1.8.1.2). Catalysed by sulfite reductase (NADPH) flavoprotein alpha-component: D1013_14890. Alternatively: Hydrogen sulfide + 6 Oxidized ferredoxin + 3 H2O <=> Sulfite + 6 Reduced ferredoxin + 6 H+ (R00859, EC 1.8.7.1). Catalysed by sulfite reductase (ferredoxin): D1013_05360.

Assimilatory nitrate reduction, nitrate => ammonia (module M00531, partly present):
1) Nitrate <=> Nitrite. Nitrite + H2O + 2 Oxidized ferredoxin <=> Nitrate + 2 Reduced ferredoxin (R00791, EC 1.7.7.2). Catalysed by ferredoxin-nitrate reductase: D1013_10180.
2) Nitrite <=> Ammonia. Ammonia + 3 NAD+ + 2 H2O <=> Nitrite + 3 NADH + 3 H+ (R00787, EC 1.7.1.15). Catalysed by nitrite reductase (NADH) large subunit: D1013_10130; nitrite reductase (NADH) small subunit: nirD (D1013_10125).

Further reactions:
* Acetyl-CoA <=> Malonyl-CoA. ATP + Acetyl-CoA + HCO3- <=> ADP + Orthophosphate + Malonyl-CoA (R00742, EC 6.4.1.2). Catalysed by acetyl-CoA carboxylase, biotin carboxylase subunit: accC (D1013_00640); acetyl-CoA carboxylase carboxyl transferase subunit alpha: D1013_14910; acetyl-CoA carboxylase carboxyl transferase subunit beta: accD (D1013_05870); acetyl-CoA carboxylase biotin carboxyl carrier protein: accB (D1013_00645).
* (S)-Methylmalonyl-CoA <=> (R)-Methylmalonyl-CoA. (R)-Methylmalonyl-CoA <=> (S)-Methylmalonyl-CoA (R02765, EC 5.1.99.1). Catalysed by methylmalonyl-CoA/ethylmalonyl-CoA epimerase: mce (D1013_00905).
* (R)-Methylmalonyl-CoA <=> Succinyl-CoA (R00833, EC 5.4.99.2). Catalysed by methylmalonyl-CoA mutase: D1013_04275, D1013_04280.
* (S)-3-Hydroxybutanoyl-CoA <=> Acetoacetyl-CoA. (S)-3-Hydroxybutanoyl-CoA + NAD+ <=> Acetoacetyl-CoA + NADH + H+ (R01975, EC 1.1.1.35). Catalysed by 3-hydroxyacyl-CoA dehydrogenase: D1013_10540.
* Acetoacetyl-CoA <=> Acetyl-CoA. 2 Acetyl-CoA <=> CoA + Acetoacetyl-CoA (R00238, EC 2.3.1.16, 2.3.1.9). Catalysed by acetyl-CoA C-acetyltransferase: D1013_08185; acetyl-CoA acyltransferase: D1013_10535.
* 2-Hydroxymuconate <=> gamma-Oxalocrotonate (R03966, EC 5.3.2.6). Catalysed by 4-oxalocrotonate tautomerase: D1013_19160.
* 2-Hydroxy-5-methyl-cis,cis-muconate <=> 2-Oxo-5-methyl-cis-muconate (R05389, EC 5.3.2.6). Catalysed by 4-oxalocrotonate tautomerase: D1013_19160.
* (2S)-Ethylmalonyl-CoA <=> (2R)-Ethylmalonyl-CoA (R09979, EC 5.1.99.1). Catalysed by methylmalonyl-CoA/ethylmalonyl-CoA epimerase: mce.
* Oxaloacetate + Acetyl-CoA <=> Citrate. Citrate + CoA <=> Acetyl-CoA + H2O + Oxaloacetate (R00351, EC 2.3.3.1). Catalysed by citrate synthase: D1013_17095.
* Isocitrate <=> Oxalosuccinate. Isocitrate + NADP+ <=> Oxalosuccinate + NADPH + H+ (R01899, EC 1.1.1.42). Catalysed by isocitrate dehydrogenase: D1013_10975.
* Oxalosuccinate <=> 2-Oxoglutarate. Oxalosuccinate <=> 2-Oxoglutarate + CO2 (R00268, EC 1.1.1.42). Catalysed by isocitrate dehydrogenase: D1013_10975.
* 2-Oxoglutarate <=> L-Glutamate. L-Glutamate + NADP+ + H2O <=> 2-Oxoglutarate + Ammonia + NADPH + H+ (R00248, EC 1.4.1.13, 1.4.1.3, 1.4.1.4). Catalysed by glutamate dehydrogenase (NAD(P)+): D1013_09110; glutamate dehydrogenase (NADP+): D1013_20090; glutamate synthase (NADPH) large chain: D1013_05030; glutamate synthase (NADPH) small chain: D1013_05025.
* 5-Oxopentanoate <=> Glutarate. 5-Oxopentanoate + NAD+ + H2O <=> Glutarate + NADH + H+ (R02401, EC 1.2.1.20). Catalysed by succinate-semialdehyde dehydrogenase / glutarate-semialdehyde dehydrogenase: D1013_12075.
* Glutaryl-CoA <=> Crotonoyl-CoA. Glutaryl-CoA + Electron-transferring flavoprotein <=> Crotonoyl-CoA + Reduced electron-transferring flavoprotein + CO2 (R02488, EC 1.3.8.6). Catalysed by glutaryl-CoA dehydrogenase: D1013_18450.
* L-2-Aminoadipate 6-semialdehyde <=> L-2-Aminoadipate (R13037). Catalysed by L-aminoadipate-semialdehyde dehydrogenase: D1013_00095, D1013_20230.
* 2-Hydroxy-6-ketononatrienedioate <=> 2-Hydroxy-2,4-pentadienoate. 2-Hydroxy-6-ketononatrienedioate + H2O <=> 2-Hydroxy-2,4-pentadienoate + Fumarate (R06789, EC 3.7.1.14). Catalysed by 2-hydroxy-6-oxonona-2,4-dienedioate hydrolase: D1013_05725.
* Phenylacetyl-CoA <=> 2-(1,2-Epoxy-1,2-dihydrophenyl)acetyl-CoA. Phenylacetyl-CoA + Oxygen + NADPH + H+ <=> 2-(1,2-Epoxy-1,2-dihydrophenyl)acetyl-CoA + H2O + NADP+ (R09838, EC 1.14.13.149). Catalysed by ring-1,2-phenylacetyl-CoA epoxidase subunit PaaE: D1013_01285.
* 3-Oxoadipyl-CoA <=> Succinyl-CoA. Succinyl-CoA + Acetyl-CoA <=> CoA + 3-Oxoadipyl-CoA (R00829, EC 2.3.1.16). Catalysed by acetyl-CoA acyltransferase: D1013_10535.
* Coenzyme M 7-mercaptoheptanoylthreonine-phosphate heterodisulfide <=> Coenzyme B + Coenzyme M. Coenzyme M 7-mercaptoheptanoylthreonine-phosphate heterodisulfide + Dihydromethanophenazine <=> Coenzyme B + Coenzyme M + Methanophenazine (R04540, EC 1.8.98.1). Catalysed by heterodisulfide reductase subunit D: D1013_14235.
* Acetate <=> Acetyl phosphate. ATP + Acetate <=> ADP + Acetyl phosphate (R00315, EC 2.7.2.1). Catalysed by acetate kinase: D1013_07560.
* Acetate <=> Acetyl-CoA. ATP + Acetate + CoA <=> AMP + Diphosphate + Acetyl-CoA (R00235, EC 6.2.1.1). Catalysed by acetyl-CoA synthetase: acs (D1013_14395).
* 10-Formyltetrahydrofolate <=> 5,10-Methenyltetrahydrofolate. 5,10-Methenyltetrahydrofolate + H2O <=> 10-Formyltetrahydrofolate + H+ (R01655, EC 3.5.4.9). Catalysed by methylenetetrahydrofolate dehydrogenase (NADP+) / methenyltetrahydrofolate cyclohydrolase: folD (D1013_16980).
* 5,10-Methenyltetrahydrofolate <=> 5,10-Methylenetetrahydrofolate. 5,10-Methylenetetrahydrofolate + NADP+ <=> 5,10-Methenyltetrahydrofolate + NADPH (R01220, EC 1.5.1.5). Catalysed by methylenetetrahydrofolate dehydrogenase (NADP+) / methenyltetrahydrofolate cyclohydrolase: folD.
* 5,10-Methylenetetrahydrofolate <=> 5-Methyltetrahydrofolate. 5-Methyltetrahydrofolate + NAD+ <=> 5,10-Methylenetetrahydrofolate + NADH + H+ (R07168, EC 1.5.1.54). Catalysed by methylenetetrahydrofolate reductase (NADH): metF (D1013_05395).
* Nicotinate <=> 6-Hydroxynicotinate. Nicotinate + H2O + 2 Ferricytochrome <=> 6-Hydroxynicotinate + 2 Ferrocytochrome + 2 H+ (R09473, EC 1.17.2.1). Catalysed by nicotinate dehydrogenase subunit A: D1013_18480; nicotinate dehydrogenase subunit B: D1013_18475.
* (2R)-3-Sulfolactate <=> 3-Sulfopyruvate. (2R)-3-Sulfolactate + NAD+ <=> 3-Sulfopyruvate + NADH + H+ (R07136, EC 1.1.1.37). Catalysed by malate dehydrogenase: mdh.
* D-Galactonate <=> 2-Dehydro-3-deoxy-D-galactonate. D-Galactonate <=> 2-Dehydro-3-deoxy-D-galactonate + H2O (R03033, EC 4.2.1.6). Catalysed by galactonate dehydratase: D1013_06750, D1013_15625.
* L-Aspartate <=> 4-Phospho-L-aspartate. ATP + L-Aspartate <=> ADP + 4-Phospho-L-aspartate (R00480, EC 2.7.2.4). Catalysed by aspartate kinase: D1013_18750; bifunctional aspartokinase / homoserine dehydrogenase 1: D1013_05315, D1013_08150.
* 4-Phospho-L-aspartate <=> L-Aspartate 4-semialdehyde. L-Aspartate 4-semialdehyde + Orthophosphate + NADP+ <=> 4-Phospho-L-aspartate + NADPH + H+ (R02291, EC 1.2.1.11). Catalysed by aspartate-semialdehyde dehydrogenase: D1013_00275.
* L-Ribulose 5-phosphate <=> D-Xylulose 5-phosphate (R05850, EC 5.1.3.4). Catalysed by L-ribulose-5-phosphate 4-epimerase: D1013_18620.
* D-Fructose 6-phosphate <=> D-Fructose 1,6-bisphosphate. ATP + D-Fructose 6-phosphate <=> ADP + D-Fructose 1,6-bisphosphate (R00756, EC 2.7.1.11). Catalysed by 6-phosphofructokinase 1: pfkA (D1013_14275).
* Oxaloacetate <=> Phosphoenolpyruvate. ATP + Oxaloacetate <=> ADP + Phosphoenolpyruvate + CO2 (R00341, EC 4.1.1.49). Catalysed by phosphoenolpyruvate carboxykinase (ATP): pckA (D1013_19495).
* (S)-Malate <=> Pyruvate + CO2. (S)-Malate + NADP+ <=> Pyruvate + CO2 + NADPH + H+ (R00216, EC 1.1.1.40). Catalysed by malate dehydrogenase (oxaloacetate-decarboxylating)(NADP+): D1013_03885.
* Thiosulfate <=> Tetrathionate. 2 Thiosulfate + Decylubiquinone <=> Tetrathionate + Decylubiquinol (R07177, EC 1.8.5.2). Catalysed by thiosulfate dehydrogenase (quinone) large subunit: D1013_02665.
* Thiosulfate <=> Sulfate. Thiosulfate + 5 H2O + 8 Ferricytochrome c <=> 2 Sulfate + 8 Ferrocytochrome c + 10 H+ (R10151). Catalysed by S-sulfosulfanyl-L-cysteine sulfohydrolase: D1013_09580.
* Acetaldehyde <=> Acetate. Acetaldehyde + NADP+ + H2O <=> Acetate + NADPH + H+ (R00711, EC 1.2.1.-). Catalysed by aldehyde dehydrogenase: D1013_12305.
* Glycolate <=> Glyoxylate. Glycolate + NAD+ <=> Glyoxylate + NADH + H+ (R00717, EC 1.1.1.26, 1.1.1.29). Catalysed by glyoxylate reductase: D1013_12170; glycerate dehydrogenase: D1013_15160.
* Succinate + 2-Hydroxy-2,4-pentadienoate <=> 2-Hydroxy-6-oxonona-2,4-diene-1,9-dioate. 2-Hydroxy-2,4-pentadienoate + Succinate <=> 2-Hydroxy-6-oxonona-2,4-diene-1,9-dioate + H2O (R02603, EC 3.7.1.14). Catalysed by 2-hydroxy-6-oxonona-2,4-dienedioate hydrolase: D1013_05725.
* Fumarate + Acetoacetate <=> 4-Fumarylacetoacetate. Acetoacetate + Fumarate <=> 4-Fumarylacetoacetate + H2O (R01364, EC 3.7.1.2). Catalysed by fumarylacetoacetase: fahA (D1013_11235).
* Pyruvate <=> Phosphoenolpyruvate. ATP + Pyruvate <=> ADP + Phosphoenolpyruvate (R00200, EC 2.7.1.40). Catalysed by pyruvate kinase: pyk (D1013_00605).
* Pyruvate <=> Acetyl-CoA. Pyruvate + CoA + NAD+ <=> Acetyl-CoA + CO2 + NADH + H+ (R00209, EC 1.2.1.104). Catalysed by pyruvate dehydrogenase E1 component subunit alpha: pdhA (D1013_05105); pyruvate dehydrogenase E1 component subunit beta: D1013_05260; dihydrolipoyl dehydrogenase: lpdA (D1013_07040), lpdA (D1013_07355), lpdA (D1013_12920); pyruvate dehydrogenase E2 component (dihydrolipoyllysine-residue acetyltransferase): D1013_05110.
